dTDP-rhamnose synthesis in Leptospira interrogans serovar Copenhageni
Subsystem of Leptospira interrogans serovar Copenhageni str. Fiocruz L1-130 SEED model (ModelSEED/ProjectNotebooks), a genome-scale metabolic model of Leptospira interrogans serovar Copenhageni. It holds 4 reactions and 5 genes.

1. dTTP:alpha-D-glucose-1-phosphate thymidylyltransferase (rxn01675), EC 2.7.7.24
   Glucose-1-phosphate + TTP <=> PPi + dTDPglucose  (cytosol)
   Genes: peg.2057

2. dTDPglucose 4,6-hydro-lyase (rxn01997), EC 4.2.1.46
   dTDPglucose => H2O + dTDP-4-oxo-6-deoxy-D-glucose  (cytosol)
   Genes: (peg.2058) or (peg.45)

3. dTDP-4-dehydro-6-deoxy-D-glucose 3,5-epimerase (rxn02000), EC 5.1.3.13
   dTDP-4-oxo-6-deoxy-D-glucose <=> dTDP-4-oxo-L-rhamnose  (cytosol)
   Genes: peg.2060

4. dTDP-6-deoxy-L-mannose:NADP+ 4-oxidoreductase (rxn02003), EC 1.1.1.133
   NADP + dTDP-rhamnose <=> NADPH + H+ + dTDP-4-oxo-L-rhamnose  (cytosol)
   Genes: peg.2059

Genes: peg.2057, peg.2060, peg.2058, peg.45, peg.2059